One subsystem of Generated by homology with MetaCyc database (JunGeng/Microbiota-D3), a genome-scale metabolic model of Parabacteroides distasonis ATCC 8503: 11 reactions and 20 genes.

- ATP + D-Glucose -> ADP + D-glucose-6-phosphate + H+ in the system. glucokinase;alpha-D-glucopyranose 6-kinase;ATP:D-glucose 6-phosphotransferase;hexokinase (EC 2.7.1.1, 2.7.1.2), encoded by FQN59_RS16840 [WP_005854871.1] or WP_005862069.1 or WP_008779090.1 or WP_011966581.1 or WP_011967045.1 or WP_011967069.1. Rhea 17825; KEGG R01786, R00299.
- D-glucose-6-phosphate <-> beta-D-fructofuranose 6-phosphate in the system. phosphohexose isomerase;phosphoglucose isomerase;glucose-6-phosphate isomerase;Glucose-6-phosphate isomerase;glucose 6-phosphate isomerase (EC 5.3.1.9), encoded by WP_009276520.1 or WP_011967258.1. Rhea 11819; KEGG R00771.
- D-glyceraldehyde 3-phosphate + NAD+ + phosphate <-> 3-phospho-D-glyceroyl-phosphate + NADH + H+ in the system. glyceraldehyde-3-phosphate dehydrogenase;NAD-dependent glyceraldehyde-3-phosphate dehydrogenase;NAD+-dependent glyceraldehyde-3-phosphate dehydrogenase;glyceraldehyde 3-phosphate dehydrogenase (EC 1.2.1.12), encoded by gap [WP_005861834.1]. Rhea 10303; KEGG R01061.
- ATP + 3-phospho-D-glycerate <-> ADP + 3-phospho-D-glyceroyl-phosphate in the system. phosphoglycerate kinase;3-phosphoglycerate kinase (EC 2.7.2.3), encoded by FQN59_RS00810 [WP_005862970.1]. Rhea 14804; KEGG R01512.
- acetate + ATP <-> acetyl phosphate + ADP in the system. acetate kinase (EC 2.7.2.1), encoded by WP_005859304.1 or WP_005859763.1. Rhea 11355; KEGG R00315.
- 2-phospho-D-glycerate <-> 3-phospho-D-glycerate in the system. 2,3-bisphosphoglycerate-independent phosphoglycerate mutase;2,3-bisphosphoglycerate-dependent phosphoglycerate mutase;cofactor-independent phosphoglycerate mutase (EC 5.4.2.12), encoded by WP_011965941.1 or WP_011966935.1. Rhea 15904; KEGG R01518.
- 2-phospho-D-glycerate <-> phosphoenolpyruvate + H2O in the system. enolase;phosphoglycerate enolase;phosphopyruvate hydratase (EC 4.2.1.11), encoded by WP_005854019.1 or eno [WP_005867398.1]. Rhea 10167; KEGG R00658.
- ADP + phosphoenolpyruvate + H+ -> ATP + pyruvate in the system. pyruvate kinase (EC 2.7.1.40), encoded by pyk [WP_005859887.1]. Rhea 18157; KEGG R00200.
- Sedoheptulose7-phosphate + D-glyceraldehyde 3-phosphate <-> ribose-5-phosphate + D-xylulose 5-phosphate in the system. transketolase;sedoheptulose-7-phosphate:D-glyceraldehyde-3-phosphate glycoaldehyde transferase (EC 2.2.1.1), encoded by WP_011966554.1. Rhea 10511; KEGG R01641.
- ribose-5-phosphate <-> D-ribulose 5-phosphate in the system. ribose-5-phosphate isomerase;ribose-5-phosphate isomerase A;ribose 5-phosphate isomerase (EC 5.3.1.6), encoded by WP_005866347.1. Rhea 14660; KEGG R01056.
- D-ribulose 5-phosphate <-> D-xylulose 5-phosphate in the system. ribulose-phosphate 3-epimerase;ribulose phosphate 3-epimerase;pentose-5-phosphate 3-epimerase (EC 5.1.3.1), encoded by WP_011966567.1. Rhea 13680; KEGG R01529.

Genes: FQN59_RS16840, WP_005862069.1, WP_008779090.1, WP_011966581.1, WP_011967045.1, WP_011967069.1, gap, WP_005859304.1, WP_005859763.1, WP_011965941.1, WP_011966935.1, WP_005854019.1, eno, WP_011966554.1, WP_011966567.1, WP_005866347.1, FQN59_RS00810, WP_009276520.1, WP_011967258.1, pyk

Subsystem: Bifidobacterium shunt